model_aferrooxidans_tese (ruirnunes/MicrobialCommunity): 2-Oxocarboxylic acid metabolism
Organism: an organism or community that the file does not name
37 reactions and 26 genes.

reaction | equation | compartment | EC | gene rule | PMID
L-Aspartate 4-semialdehyde + Orthophosphate + NADP+ <=> 4-Phospho-L-aspartate + NADPH + H+ | NADP+ + L-Aspartate 4-semialdehyde + Orthophosphate <-> NADPH + H+ + 4-Phospho-L-aspartate | cytoplasmic | 1.2.1.11 | Afer_0112 | -
Acetyl-CoA + H2O + Oxaloacetate => Citrate + CoA | Oxaloacetate + H2O + Acetyl-CoA -> CoA + Citrate | cytoplasmic | 2.3.3.3, 2.3.3.1 | Afer_1835 | -
Citrate <=> cis-Aconitate + H2O | Citrate <-> cis-Aconitate + H2O | cytoplasmic | 4.2.1.3 | Afer_1408 | -
Isocitrate <=> cis-Aconitate + H2O | Isocitrate <-> cis-Aconitate + H2O | cytoplasmic | 4.2.1.3 | Afer_1408 | -
Citrate <=> Isocitrate | Citrate <-> Isocitrate | cytoplasmic | 4.2.1.3 | Afer_1408 | -
Isocitrate + NADP+ <=> Oxalosuccinate + NADPH + H+ | NADP+ + Isocitrate <-> Oxalosuccinate + NADPH + H+ | cytoplasmic | 1.1.1.42 | Afer_1881 | -
Oxalosuccinate <=> 2-Oxoglutarate + CO2 | Oxalosuccinate <-> CO2 + 2-Oxoglutarate | cytoplasmic | 1.1.1.42 | Afer_1881 | -
N-Acetylornithine + 2-Oxoglutarate <=> N-Acetyl-L-glutamate 5-semialdehyde + L-Glutamate | N-Acetylornithine + 2-Oxoglutarate <-> N-Acetyl-L-glutamate 5-semialdehyde + L-Glutamate | cytoplasmic | 2.6.1.11 | Afer_0941 or Afer_0575 or Afer_1662 or Afer_0700 | -
L-Phenylalanine + 2-Oxoglutarate <=> Phenylpyruvate + L-Glutamate | L-Phenylalanine + 2-Oxoglutarate <-> Phenylpyruvate + L-Glutamate | cytoplasmic | 2.6.1.57, 2.6.1.5, 2.6.1.1, 2.6.1.9 | Afer_1531 or Afer_1110 | -
L-Tyrosine + 2-Oxoglutarate <=> 3-(4-Hydroxyphenyl)pyruvate + L-Glutamate | L-Tyrosine + 2-Oxoglutarate <-> 3-(4-Hydroxyphenyl)pyruvate + L-Glutamate | cytoplasmic | 2.6.1.57, 2.6.1.5, 2.6.1.1, 2.6.1.9 | Afer_1531 or Afer_1110 | -
L-Isoleucine + 2-Oxoglutarate <=> (S)-3-Methyl-2-oxopentanoic acid + L-Glutamate | L-Isoleucine + 2-Oxoglutarate <-> (S)-3-Methyl-2-oxopentanoic acid + L-Glutamate | cytoplasmic | 2.6.1.42 | Afer_1537 | -
L-Valine + 2-Oxoglutarate <=> 3-Methyl-2-oxobutanoic acid + L-Glutamate | L-Valine + 2-Oxoglutarate <-> L-Glutamate + 3-Methyl-2-oxobutanoic acid | cytoplasmic | 2.6.1.42, 2.6.1.6 | Afer_1537 | -
L-Leucine + 2-Oxoglutarate <=> 4-Methyl-2-oxopentanoate + L-Glutamate | L-Leucine + 2-Oxoglutarate <-> 4-Methyl-2-oxopentanoate + L-Glutamate | cytoplasmic | 2.6.1.42, 2.6.1.67, 2.6.1.6 | Afer_1537 | -
L-Glutamate + Oxaloacetate <=> 2-Oxoglutarate + L-Aspartate | Oxaloacetate + L-Glutamate <-> L-Aspartate + 2-Oxoglutarate | cytoplasmic | - | - | -
Isocitrate + NADP+ <=> 2-Oxoglutarate + CO2 + NADPH + H+ | NADP+ + Isocitrate <-> NADPH + CO2 + 2-Oxoglutarate + H+ | cytoplasmic | 1.1.1.42 | Afer_1881 | -
ATP + L-Aspartate => ADP + 4-Phospho-L-aspartate | L-Aspartate + ATP -> ADP + 4-Phospho-L-aspartate | cytoplasmic | 2.7.2.4 | Afer_0111 | -
N-Acetylornithine + L-Glutamate => L-Ornithine + N-Acetyl-L-glutamate | N-Acetylornithine + L-Glutamate -> N-Acetyl-L-glutamate + L-Ornithine | cytoplasmic | 2.3.1.35 | Afer_1664 | -
ATP + N-Acetyl-L-glutamate <=> ADP + N-Acetyl-L-glutamate 5-phosphate | N-Acetyl-L-glutamate + ATP <-> ADP + N-Acetyl-L-glutamate 5-phosphate | cytoplasmic | 2.7.2.8 | Afer_1663 | -
N-Acetyl-L-glutamate 5-semialdehyde + Orthophosphate + NADP+ <=> N-Acetyl-L-glutamate 5-phosphate + NADPH + H+ | NADP+ + N-Acetyl-L-glutamate 5-semialdehyde + Orthophosphate <-> NADPH + N-Acetyl-L-glutamate 5-phosphate + H+ | cytoplasmic | 1.2.1.38 | Afer_1665 | -
Acetyl-CoA + L-Glutamate <=> CoA + N-Acetyl-L-glutamate | L-Glutamate + Acetyl-CoA <-> N-Acetyl-L-glutamate + CoA | cytoplasmic | 2.3.1.1 | Afer_1664 | -
Acetyl-CoA + 3-Methyl-2-oxobutanoic acid + H2O => alpha-Isopropylmalate + CoA | H2O + 3-Methyl-2-oxobutanoic acid + Acetyl-CoA -> CoA + alpha-Isopropylmalate | cytoplasmic | 2.3.3.13 | Afer_1529 | -
alpha-Isopropylmalate <=> 2-Isopropylmaleate + H2O | alpha-Isopropylmalate <-> H2O + 2-Isopropylmaleate | cytoplasmic | 4.2.1.33 | Afer_1534 or Afer_1533 | -
(2R,3S)-3-Isopropylmalate <=> 2-Isopropylmaleate + H2O | (2R,3S)-3-Isopropylmalate <-> H2O + 2-Isopropylmaleate | cytoplasmic | 4.2.1.33 | Afer_1534 or Afer_1533 | -
Acetyl-CoA + Pyruvate + H2O => (R)-2-Methylmalate + CoA | H2O + Pyruvate + Acetyl-CoA -> (R)-2-Methylmalate + CoA | cytoplasmic | 2.3.1.182 | Afer_1538 | -
(R)-2-Methylmalate <=> 2-Methylmaleate + H2O | (R)-2-Methylmalate <-> 2-Methylmaleate + H2O | cytoplasmic | 4.2.1.35 | Afer_1533 or Afer_1534 | -
2-Methylmaleate + H2O => D-erythro-3-Methylmalate | 2-Methylmaleate + H2O -> D-erythro-3-Methylmalate | cytoplasmic | 4.2.1.35 | Afer_1534 or Afer_1533 | -
D-erythro-3-Methylmalate + NAD+ => 2-Oxobutanoate + CO2 + NADH + H+ | D-erythro-3-Methylmalate + NAD+ -> 2-Oxobutanoate + CO2 + NADH + H+ | cytoplasmic | 1.1.1.85 | Afer_1984 or Afer_1536 | -
Pyruvate + 2-Oxobutanoate => (S)-2-Aceto-2-hydroxybutanoate + CO2 | 2-Oxobutanoate + Pyruvate -> (S)-2-Aceto-2-hydroxybutanoate + CO2 | cytoplasmic | 2.2.1.6 | Afer_1547 or Afer_1546 or Afer_1601 | -
(S)-2-Aceto-2-hydroxybutanoate <=> (R)-3-Hydroxy-3-methyl-2-oxopentanoate | (S)-2-Aceto-2-hydroxybutanoate <-> (R)-3-Hydroxy-3-methyl-2-oxopentanoate | cytoplasmic | 1.1.1.86, 5.4.99.3 | Afer_1545 | -
(R)-3-Hydroxy-3-methyl-2-oxopentanoate + NADPH + H+ => (R)-2,3-Dihydroxy-3-methylpentanoate + NADP+ | NADPH + (R)-3-Hydroxy-3-methyl-2-oxopentanoate + H+ -> NADP+ + (R)-2,3-Dihydroxy-3-methylpentanoate | cytoplasmic | 1.1.1.86 | Afer_1545 | -
(R)-2,3-Dihydroxy-3-methylpentanoate => (S)-3-Methyl-2-oxopentanoic acid + H2O | (R)-2,3-Dihydroxy-3-methylpentanoate -> (S)-3-Methyl-2-oxopentanoic acid + H2O | cytoplasmic | 4.2.1.9 | Afer_1548 | -
2 Pyruvate => (S)-2-Acetolactate + CO2 | 2 Pyruvate -> (S)-2-Acetolactate + CO2 | cytoplasmic | 2.2.1.6 | Afer_1546 or Afer_1547 or Afer_1601 | -
(S)-2-Acetolactate <=> 3-Hydroxy-3-methyl-2-oxobutanoic acid | (S)-2-Acetolactate <-> 3-Hydroxy-3-methyl-2-oxobutanoic acid | cytoplasmic | 1.1.1.86, 5.4.99.3 | Afer_1545 | -
3-Hydroxy-3-methyl-2-oxobutanoic acid + NADPH + H+ => (R)-2,3-Dihydroxy-3-methylbutanoate + NADP+ | NADPH + 3-Hydroxy-3-methyl-2-oxobutanoic acid + H+ -> NADP+ + (R)-2,3-Dihydroxy-3-methylbutanoate | cytoplasmic | 1.1.1.86 | Afer_1545 | -
(R)-2,3-Dihydroxy-3-methylbutanoate => 3-Methyl-2-oxobutanoic acid + H2O | (R)-2,3-Dihydroxy-3-methylbutanoate -> H2O + 3-Methyl-2-oxobutanoic acid | cytoplasmic | 4.2.1.9 | Afer_1548 | -
(2R,3S)-3-Isopropylmalate + NAD+ => (2S)-2-Isopropyl-3-oxosuccinate + NADH + H+ | (2R,3S)-3-Isopropylmalate + NAD+ -> (2S)-2-Isopropyl-3-oxosuccinate + NADH + H+ | cytoplasmic | 1.1.1.85 | Afer_1536 or Afer_1984 | -
(2S)-2-Isopropyl-3-oxosuccinate => 4-Methyl-2-oxopentanoate + CO2 | (2S)-2-Isopropyl-3-oxosuccinate -> CO2 + 4-Methyl-2-oxopentanoate | cytoplasmic | 1.1.1.85 | Afer_1536 or Afer_1984 | -

Genes: Afer_1536, Afer_1984, Afer_1545, Afer_0941, Afer_0575, Afer_1662, Afer_0700, Afer_0112, Afer_1408, Afer_1548, Afer_1531, Afer_1110, Afer_1881, Afer_1835, Afer_1534, Afer_1533, Afer_1529, Afer_1547, Afer_1546, Afer_1601, Afer_1665, Afer_1537, Afer_1663, Afer_1538, Afer_0111, Afer_1664